# Cardiolipin Biosynthesis CL(i-15:0/18:2(9Z,11Z)/i-19:0/i-19:0) (SMP0242443, PW244195)

Organism: Homo sapiens
Category: Metabolite Pathway / Metabolic

## Summary
Cardiolipin (CL) is an important component of the inner mitochondrial membrane where it constitutes about 20% of the total lipid composition. It is essential for the optimal function of numerous enzymes that are involved in mitochondrial energy metabolism (Wikipedia). Cardiolipin biosynthesis occurs mainly in the mitochondria, but there also exists an alternative synthesis route for CDP-diacylglycerol that takes place in the endoplasmic reticulum. This second route may supplement this pathway. All membrane-localized enzymes are coloured dark green in the image. First, dihydroxyacetone phosphate (or glycerone phosphate) from glycolysis is used by the cytosolic enzyme glycerol-3-phosphate dehydrogenase [NAD(+)] to synthesize sn-glycerol 3-phosphate. Second, the mitochondrial outer membrane enzyme glycerol-3-phosphate acyltransferase esterifies an acyl-group to the sn-1 position of sn-glycerol 3-phosphate to form 1-acyl-sn-glycerol 3-phosphate (lysophosphatidic acid or LPA). Third, the enzyme 1-acyl-sn-glycerol-3-phosphate acyltransferase converts LPA into phosphatidic acid (PA or 1,2-diacyl-sn-glycerol 3-phosphate) by esterifying an acyl-group to the sn-2 position of the glycerol backbone. PA is then transferred to the inner mitochondrial membrane to continue cardiolipin synthesis. Fourth, magnesium-dependent phosphatidate cytidylyltransferase catalyzes the conversion of PA into CDP-diacylglycerol. Fifth, CDP-diacylglycerol--glycerol-3-phosphate 3-phosphatidyltransferase synthesizes phosphatidylglycerophosphate (PGP). Sixth, phosphatidylglycerophosphatase and protein-tyrosine phosphatase dephosphorylates PGP to form phosphatidylglycerol (PG). Last, cardiolipin synthase catalyzes the synthesis of cardiolipin by transferring a phosphatidyl group from a second CDP-diacylglycerol to PG. It requires a divalent metal cation cofactor.

## Proteins
Glycerol-3-phosphate dehydrogenase [NAD(+)], cytoplasmic (GPD1, P21695); 1-Acyl-sn-glycerol-3-phosphate acyltransferase epsilon (AGPAT5, Q9NUQ2); Phosphatidate cytidylyltransferase 2 (CDS2, O95674); CDP-diacylglycerol--glycerol-3-phosphate 3-phosphatidyltransferase, mitochondrial (PGS1, Q32NB8); Phosphatidylglycerophosphatase and protein-tyrosine phosphatase 1 (PTPMT1, Q8WUK0); Cardiolipin synthase (CRLS1, Q9UJA2); Glycerol-3-phosphate acyltransferase

## Genes in the diagram
GPAM

## Metabolites
(9Z,11Z)-Octadecadienoyl-CoA; CDP-DG(i-15:0/18:2(9Z,11Z)); CDP-DG(i-19:0/i-19:0); Coenzyme A; Cytidine monophosphate; Cytidine triphosphate; Dihydroxyacetone phosphate; Glycerol 3-phosphate; Hydrogen Ion; Isopentadecanoyl-CoA; LysoPA(i-15:0/0:0); NAD; NADH; PG(16:0/16:0); Phosphate; Pyrophosphate; Water

## Reactions among these elements
1. Dihydroxyacetone phosphate + NADH => Glycerol 3-phosphate + NAD; enzyme: Glycerol-3-phosphate dehydrogenase [NAD(+)], cytoplasmic (GPD1)
2. Isopentadecanoyl-CoA + Glycerol 3-phosphate => Coenzyme A + LysoPA(i-15:0/0:0); enzyme: Glycerol-3-phosphate acyltransferase

## References
PMID 16678169, PMID 21173190, PMID 22409430, PMID 18238778, PMID 16460752, PMID 24549054, PMID 7772607, PMID 14702039, PMID 17974005